59310.49 (emmamglass/ProbioticsAndWomensHealth): Galactose metabolism
Organism: Streptococcus macedonicus
25 reactions and 40 genes.
The model file names no subsystems; reactions are grouped by the subsystem or pathway that their identifiers have in BiGG, VMH, KEGG or MetaCyc, so a group may be only a fragment of its pathway.
The model names genes by KEGG entries, such as stb:SGPB_0111. These are probably homologs, not this organism's own genes.

1. Protein-N(pai)-phosphohistidine:N-Acetyl-D-galactosamine N(pai)-phosphotransferase, EC 2.7.1.69
   N-Acetyl-beta-D-galactosamine + Protein N-pros-phosphohistidine <-> N-Acetyl-D-galactosamine 6-phosphate + Protein histidine  (cytosol)
   Genes: stb:SGPB_0111

2. Protein-N(Pai)-Phosphohistidine:D-Galactosamine N(Pai)-Phosphotransferase, EC 2.7.1.69
   D-Chondrosamine + Protein N-pros-phosphohistidine <-> D-Galactosamine 6-phosphate + Protein histidine  (cytosol)
   Genes: stb:SGPB_0111

3. Protein-N(pai)-phosphohistidine:sugar N(pai)-phosphotransferase, EC 2.7.1.69
   beta-Lactose + Protein N-pros-phosphohistidine <-> Lactose-6-phosphate + Protein histidine  (cytosol)
   Genes: carn:FPV25_06905 or stb:SGPB_0909 or smu:SMU_1491 or sga:GALLO_1047 or sga:GALLO_0187 or sha:SH0846 or str:Sterm_3458 or sga:GALLO_0188 or lalw:BTM29_01680

4. Lactose 6-phosphate 6-phosphogalactohydrolase, EC 3.2.1.85
   Lactose-6-phosphate + H2O <-> 6-Phospho-D-galactose + beta-D-Glucose  (cytosol)
   Genes: sga:GALLO_0186 or srat:FY406_10200 or stb:SGPB_0910

5. D-Galactose 6-phosphate ketol-isomerase, EC 5.3.1.26
   6-Phospho-D-galactose <-> D-Tagatose 6-phosphate  (cytosol)
   Genes: stb:SGPB_0164 or stb:SGPB_0165

6. CTP:D-Tagatose 6-phosphate 1-phosphotransferase, EC 2.7.1.11
   CTP + D-Tagatose 6-phosphate <-> H+ + CDP + D-Tagatose 1,6-biphosphate  (cytosol)
   Genes: stb:SGPB_0854

7. D-Tagatose 1,6-Bisphosphate D-Glyceraldehyde-3-Phosphate-Lyase (Glycerone-Phosphate-Forming), EC 4.1.2.40
   D-Tagatose 1,6-biphosphate <-> Glycerone-phosphate + Glyceraldehyde3-phosphate  (cytosol)
   Genes: stb:SGPB_0342 or sus:Acid_1436 or stb:SGPB_0167

8. ITP:D-Tagatose 6-phosphate 1-phosphotransferase, EC 2.7.1.11
   ITP + D-Tagatose 6-phosphate <-> IDP + H+ + D-Tagatose 1,6-biphosphate  (cytosol)
   Genes: stb:SGPB_0854

9. UTP:D-Tagatose 6-phosphate 1-phosphotransferase, EC 2.7.1.11
   UTP + D-Tagatose 6-phosphate <-> UDP + H+ + D-Tagatose 1,6-biphosphate  (cytosol)
   Genes: stb:SGPB_0854

10. ATP:D-tagatose-6-phosphate 1-phosphotransferase, EC 2.7.1.11, 2.7.1.144, 2.7.1.56
   ATP + D-Tagatose 6-phosphate <-> ADP + H+ + D-Tagatose 1,6-biphosphate  (cytosol)
   Genes: stb:SGPB_0854 or stb:SGPB_0166

11. Protein-N(pai)-phosphohistidine:sugar N(pai)-phosphotransferase, EC 2.7.1.69
   Dulcose + Protein N-pros-phosphohistidine <-> Galactitol 1-phosphate + Protein histidine  (cytosol)
   Genes: ljo:LJ_0125 or lwi:UE46_12415 or arf:AR1Y2_0303

12. Stachyose Fructohydrolase, EC 3.2.1.26
   Stachyose + H2O <-> Manninotriose + D-Fructose  (cytosol)
   Genes: stb:SGPB_0252 or stb:SGPB_1628 or stb:SGPB_1724

13. Sucrose Alpha-Glucohydrolase, EC 3.2.1.10, 3.2.1.20, 3.2.1.26
   H2O + Sucrose <-> D-Fructose + ALPHA-D-GLUCOSE  (cytosol)
   Genes: stb:SGPB_0252 or stb:SGPB_0717 or vvy:VVA0760 or cbe:Cbei_0735 or stb:SGPB_1628 or stb:SGPB_1724

14. Raffinose Fructohydrolase, EC 3.2.1.26
   Melitose + H2O <-> Melibiose + D-Fructose  (cytosol)
   Genes: stb:SGPB_0252 or stb:SGPB_1628 or stb:SGPB_1724

15. Melibiose Galactohydrolase, EC 3.2.1.22
   H2O + Melibiose <-> alpha-D-Galactose + ALPHA-D-GLUCOSE  (cytosol)
   Genes: stb:SGPB_0178 or flm:MY04_4445 or stb:SGPB_0154 or stb:SGPB_1494

16. R06070, EC 3.2.1.-, 3.2.1.22
   H2O + Melitose <-> Sucrose + alpha-D-Galactose  (cytosol)
   Genes: stb:SGPB_0178 or flm:MY04_4445 or stb:SGPB_0154 or stb:SGPB_1494

17. R03634, EC 3.2.1.22
   H2O + Stachyose <-> Melitose + alpha-D-Galactose  (cytosol)
   Genes: stb:SGPB_0178 or flm:MY04_4445 or stb:SGPB_0154 or stb:SGPB_1494

18. Manninotriose Galactohydrolase, EC 3.2.1.22
   H2O + Manninotriose <-> Galactose + Melibiose  (cytosol)
   Genes: stb:SGPB_0178 or flm:MY04_4445 or stb:SGPB_0154 or stb:SGPB_1494

19. Galactosylglycerol Galactohydrolase, EC 3.2.1.22
   Galactosylglycerol + H2O <-> Glycerol + Galactose  (cytosol)
   Genes: stb:SGPB_0178 or flm:MY04_4445 or stb:SGPB_0154 or stb:SGPB_1494

20. Melibiitol Galactohydrolase, EC 3.2.1.22
   Melibiitol + H2O <-> Sorbitol + Galactose  (cytosol)
   Genes: stb:SGPB_0178 or flm:MY04_4445 or stb:SGPB_0154 or stb:SGPB_1494

21. Epimelibiose Galactohydrolase, EC 3.2.1.22
   Epimelibiose + H2O <-> D-Mannose + Galactose  (cytosol)
   Genes: stb:SGPB_0178 or flm:MY04_4445 or stb:SGPB_0154 or stb:SGPB_1494

22. 3-O-Alpha-D-Galactosyl-1D-Myo-Inositol Galactohydrolase, EC 3.2.1.22
   Galactinol + H2O <-> Galactose + L-Inositol  (cytosol)
   Genes: stb:SGPB_0178 or flm:MY04_4445 or stb:SGPB_0154 or stb:SGPB_1494

23. ATP:D-galactose 1-phosphotransferase, EC 2.7.1.6
   ATP + Galactose <-> ADP + H+ + D-Galactose 1-phosphate  (cytosol)
   Genes: stb:SGPB_0185

24. UDPglucose:alpha-D-galactose-1-phosphate uridylyltransferase, EC 2.7.7.12
   UDP-glucose + D-Galactose 1-phosphate <-> UDP-galactose + Glucose-1-phosphate  (cytosol)
   Genes: sga:GALLO_0199 or eft:M395_05460

25. 4-epimerase, EC 5.1.3.2
   UDP-glucose <-> UDP-galactose  (cytosol)
   Genes: spik:EXU85_32630 or stb:SGPB_1052 or stb:SGPB_0187 or stb:SGPB_0601